One subsystem of SRR9205656.asm1 (Gibbons-Lab/2021_microbiome_course_data), a genome-scale metabolic model of an organism or community that the file does not name: 5 reactions.
The model file names no subsystems; reactions are grouped by the subsystem or pathway that their identifiers have in BiGG, VMH, KEGG or MetaCyc, so a group may be only a fragment of its pathway.

1. Dehydroshikimate dehydratase, EC 4.2.1.118
   3-Dehydroshikimate => 3,4-Dihydroxybenzoate + H2O  (cytosol)

2. Protocatechuate 3 4 dioxygenase, EC 1.13.11.3
   3,4-Dihydroxybenzoate + O2 => Cis,cis-Butadiene-1,2,4-tricarboxylate + 2 H+  (cytosol)

3. 3 carboxy cis cis muconate cycloisomerase, EC 5.5.1.2
   Cis,cis-Butadiene-1,2,4-tricarboxylate + H+ => 4-Carboxymuconolactone  (cytosol)

4. 3-oxoadipate enol-lactone hydrolase, EC 3.1.1.24
   5-Oxo-4,5-dihydrofuran-2-acetate + H2O => 3-Oxoadipate + H+  (cytosol)

5. 3-oxoadipate CoA-transferase, EC 2.8.3.6
   3-Oxoadipate + Succinyl-CoA => 3-Oxoadipyl-CoA + Succinate  (cytosol)

Subsystem: Aromatic Compounds Degradation, B Ketoadipate pathway